sitosterol degradation to androstenedione in an organism or community that the file does not name
Subsystem of L_lactis_NZ9000 (DriesClose/Validation-PaRMMoSaHN), a genome-scale metabolic model of an organism or community that the file does not name. It holds 22 reactions and 1 gene.

reaction | equation | compartment | EC | gene rule | PMID
rxn00598_c0: Succinyl-CoA:acetyl-CoA C-acyltransferase | CoA + 3-Oxoadipyl-CoA => Acetyl-CoA + Succinyl-CoA | cytosol | 2.3.1.9, 2.3.1.16 | KDHFCO_04870 | -
rxn00676_c0: acetyl-CoA:propanoyl-CoA 2-C-acetyltransferase | Acetyl-CoA + Propionyl-CoA <=> CoA + 2-Methylacetoacetyl-CoA | cytosol | 2.3.1.9, 2.3.1.16 | KDHFCO_04870 | -
rxn00874_c0: butanoyl-CoA:acetyl-CoA C-butanoyltransferase | Acetyl-CoA + Butyryl-CoA <=> CoA + 3-Oxohexanoyl-CoA | cytosol | 2.3.1.9, 2.3.1.16 | KDHFCO_04870 | -
rxn02680_c0: Octanoyl-CoA:acetyl-CoA C-acyltransferase | Acetyl-CoA + Octanoyl-CoA <=> CoA + 3-Oxodecanoyl-CoA | cytosol | 2.3.1.9, 2.3.1.16 | KDHFCO_04870 | -
rxn02804_c0: myristoyl-CoA:acetylCoA C-myristoyltransferase | Acetyl-CoA + Myristoyl-CoA <=> CoA + 3-Oxopalmitoyl-CoA | cytosol | 2.3.1.9, 2.3.1.16 | KDHFCO_04870 | -
rxn03243_c0: Decanoyl-CoA:acetyl-CoA C-acyltransferase | Acetyl-CoA + Decanoyl-CoA <=> CoA + 3-Oxododecanoyl-CoA | cytosol | 2.3.1.9, 2.3.1.16 | KDHFCO_04870 | -
rxn03248_c0: Hexanoyl-CoA:acetyl-CoA C-acyltransferase | Acetyl-CoA + Hexanoyl-CoA <=> CoA + 3-Oxooctanoyl-CoA | cytosol | 2.3.1.9, 2.3.1.16 | KDHFCO_04870 | -
rxn03796_c0: rxn03796 | CoA + Benzoyl acetyl-CoA <=> H+ + Acetyl-CoA + Benzoyl-CoA | cytosol | 2.3.1.9, 2.3.1.16 | KDHFCO_04870 | -
rxn05831_c0: Acyl-CoA:acetyl-CoA C-acyltransferase | Acetyl-CoA + Acyl-CoA <=> CoA + 3-Oxoacyl-CoA | cytosol | 2.3.1.9, 2.3.1.16 | KDHFCO_04870 | -
rxn06510_c0: Lauroyl-CoA:acetyl-CoA C-acyltransferase | Acetyl-CoA + Lauroyl-CoA <=> CoA + 3-Oxotetradecanoyl-CoA | cytosol | 2.3.1.9, 2.3.1.16 | KDHFCO_04870 | -
rxn07681_c0: rxn07681 | Acetyl-CoA + OPC6-CoA <=> CoA + 3-Oxo-OPC8-CoA | cytosol | 2.3.1.9, 2.3.1.16 | KDHFCO_04870 | -
rxn07685_c0: rxn07685 | Acetyl-CoA + OPC4-CoA <=> CoA + 3-Oxo-OPC6-CoA | cytosol | 2.3.1.9, 2.3.1.16 | KDHFCO_04870 | -
rxn07689_c0: rxn07689 | Acetyl-CoA + (+)-7-Isojasmonic acid CoA <=> CoA + 3-Oxo-OPC4-CoA | cytosol | 2.3.1.9, 2.3.1.16 | KDHFCO_04870 | -
rxn07727_c0: rxn07727 | Acetyl-CoA + (4Z,7Z,10Z,13Z,16Z,19Z)-Docosahexaenoyl-CoA <=> CoA + (6Z,9Z,12Z,15Z,18Z,21Z)-3-Oxotetracosahexa-6,9,12,15,18,21-enoyl-CoA | cytosol | 2.3.1.9, 2.3.1.16 | KDHFCO_04870 | -
rxn07743_c0: rxn07743 | Acetyl-CoA + (4Z,7Z,10Z,13Z,16Z)-Docosapentaenoyl-CoA <=> CoA + (6Z,9Z,12Z,15Z,18Z)-3-Oxotetracosapenta-6,9,12,15,18-enoyl-CoA | cytosol | 2.3.1.9, 2.3.1.16 | KDHFCO_04870 | -
rxn07880_c0: 7-methyl-3-oxo-6-octenoyl-CoA:acetyl-CoA C-acyltransferase | CoA + 7-Methyl-3-oxo-6-octenoyl-CoA <=> Acetyl-CoA + 5-Methylhex-4-enoyl-CoA | cytosol | 2.3.1.9, 2.3.1.16 | KDHFCO_04870 | -
rxn07884_c0: 3-methylcrotonyl-CoA:acetyl-CoA C-acyltransferase | CoA + 5-Methyl-3-oxo-4-hexenoyl-CoA <=> H+ + Acetyl-CoA + Dimethylacryloyl-CoA | cytosol | 2.3.1.9, 2.3.1.16 | KDHFCO_04870 | -
rxn08767_c0: 3-ketoacyl-CoA thiolase | CoA + 3-Oxostearoyl-CoA => H+ + Acetyl-CoA + Palmitoyl-CoA | cytosol | 2.3.1.9, 2.3.1.16 | KDHFCO_04870 | -
rxn02639_c0: 3alpha,7alpha,12alpha-trihydroxy-5beta-cholanoyl-CoA:propanoyl-CoA C-acyltransferase | Propionyl-CoA + Choloyl-CoA <=> CoA + 3alpha,7alpha,12alpha-Trihydroxy-5beta-24-oxocholestanoyl-CoA | cytosol | 2.3.1.176, 2.3.1.154 | - | -
rxn03288_c0: acetyl-CoA C-acyltransferase, putative / 3-ketoacyl-CoA thiolase, putative | CoA + 3alpha,7alpha-Dihydroxy-5beta-24-oxocholestanoyl-CoA => Propionyl-CoA + Chenodeoxyglycocholoyl-CoA | cytosol | 2.3.1.9, 2.3.1.16 | KDHFCO_04870 | -
rxn03636_c0: 4,8,12-Trimethyltridecanoyl-CoA:propanoyl-CoA C2-4,8,12-trimethyltridecanoyltransferase | Propionyl-CoA + 4,8,12-Trimethyltridecanoyl-CoA <=> CoA + 3-Oxopristanoyl-CoA | cytosol | 2.3.1.176, 2.3.1.154 | - | -
rxn14138_c0: Propanoyl-CoA:acetyl-CoA C-acyltransferase | Propionyl-CoA + Chenodeoxycholoyl-CoA <=> CoA + 3alpha,7alpha-Dihydroxy-5beta-24-oxocholestanoyl-CoA | cytosol | 2.3.1.176, 2.3.1.154 | - | -